One subsystem of Model Exported from COBRA Toolbox (pwendering/COMMIT), a genome-scale metabolic model of an organism or community that the file does not name: 329 reactions and 332 genes (part 2 of 2).
The model file names no subsystems; reactions are grouped by the subsystem or pathway that their identifiers have in BiGG, VMH, KEGG or MetaCyc, so a group may be only a fragment of its pathway.

140. MNXR135740_e
   Cadmium [extracellular space] => Cadmium [cytosol]
   Genes: Soil736|Soil736.peg.2145 or Soil736|Soil736.peg.3744 or Soil736|Soil736.peg.3823 or Soil736|Soil736.peg.416 or Soil736|Soil736.peg.417 or Soil736|Soil736.peg.4684 or Soil736|Soil736.peg.657

141. MNXR134966_e
   H2O [cytosol] + ATP [cytosol] + Cadmium [cytosol] => H+ [cytosol] + ADP [cytosol] + Phosphate [cytosol] + Cadmium [extracellular space]
   Genes: Soil736|Soil736.peg.1396

142. MNXR135739_e
   H+ [extracellular space] + Cadmium [cytosol] => H+ [cytosol] + Cadmium [extracellular space]
   Genes: Soil736|Soil736.peg.5023

143. MNXR101907_e
   Potassium [cytosol] + Sodium [extracellular space] => Sodium [cytosol] + Potassium [extracellular space]
   Genes: Soil736|Soil736.peg.1890

144. MNXR96822_e
   Co2+ [cytosol] + H+ [extracellular space] + Potassium [extracellular space] => H+ [cytosol] + Potassium [cytosol] + Co2+ [extracellular space]
   Genes: Soil736|Soil736.peg.68

145. MNXR96862_e
   H2O [cytosol] + ATP [cytosol] + Co2+ [extracellular space] => H+ [cytosol] + ADP [cytosol] + Phosphate [cytosol] + Co2+ [cytosol]
   Genes: Soil736|Soil736.peg.3825

146. MNXR96819_e
   H2O [cytosol] + ATP [cytosol] + Co2+ [cytosol] => H+ [cytosol] + ADP [cytosol] + Phosphate [cytosol] + Co2+ [extracellular space]
   Genes: Soil736|Soil736.peg.1396

147. MNXR96821_e
   Co2+ [cytosol] <=> Co2+ [extracellular space]
   Genes: Soil736|Soil736.peg.642 and Soil736|Soil736.peg.643 and Soil736|Soil736.peg.644

148. MNXR96820_e
   Co2+ [cytosol] + H+ [extracellular space] => H+ [cytosol] + Co2+ [extracellular space]
   Genes: Soil736|Soil736.peg.5023

149. MNXR99507_e
   Fe2+ [cytosol] + H+ [extracellular space] + Potassium [extracellular space] => H+ [cytosol] + Potassium [cytosol] + Fe2+ [extracellular space]
   Genes: Soil736|Soil736.peg.4074

150. MNXR99504_e
   H2O [cytosol] + ATP [cytosol] + Fe2+ [extracellular space] => H+ [cytosol] + Fe2+ [cytosol] + ADP [cytosol] + Phosphate [cytosol]
   Genes: Soil736|Soil736.peg.5487

151. MNXR99501_e
   H+ [extracellular space] + Fe2+ [extracellular space] => H+ [cytosol] + Fe2+ [cytosol]
   Genes: Soil736|Soil736.peg.5023

152. MNXR100950_e
   Potassium [extracellular space] => Potassium [cytosol]
   Genes: Soil736|Soil736.peg.4495 or (Soil736|Soil736.peg.2420 and Soil736|Soil736.peg.3749)

153. MNXR100951_e
   H+ [extracellular space] + Potassium [extracellular space] => H+ [cytosol] + Potassium [cytosol]
   Genes: Soil736|Soil736.peg.1045 or Soil736|Soil736.peg.3409

154. MNXR138655_e
   Nickel [cytosol] + H+ [extracellular space] + Potassium [extracellular space] => H+ [cytosol] + Potassium [cytosol] + Nickel [extracellular space]
   Genes: Soil736|Soil736.peg.362 or Soil736|Soil736.peg.4111 or Soil736|Soil736.peg.5571 or Soil736|Soil736.peg.718

155. MNXR134803_e
   H2O [cytosol] + ATP [cytosol] + Nickel [extracellular space] => H+ [cytosol] + Nickel [cytosol] + ADP [cytosol] + Phosphate [cytosol]

156. MNXR135901_e
   Nickel [cytosol] + H+ [extracellular space] => H+ [cytosol] + Nickel [extracellular space]
   Genes: Soil736|Soil736.peg.5023

157. MNXR105279_e
   Zinc [cytosol] + H+ [extracellular space] + Potassium [extracellular space] => H+ [cytosol] + Potassium [cytosol] + Zinc [extracellular space]
   Genes: Soil736|Soil736.peg.1826 or Soil736|Soil736.peg.223 or Soil736|Soil736.peg.282 or Soil736|Soil736.peg.3287 or (Soil736|Soil736.peg.1826 and Soil736|Soil736.peg.1827)

158. MNXR105281_e
   H2O [cytosol] + ATP [cytosol] + Zinc [extracellular space] => H+ [cytosol] + Zinc [cytosol] + ADP [cytosol] + Phosphate [cytosol]
   Genes: Soil736|Soil736.peg.1912 or (Soil736|Soil736.peg.2049 and Soil736|Soil736.peg.2050)

159. MNXR105277_e
   Zinc [cytosol] + H2O [cytosol] + ATP [cytosol] => H+ [cytosol] + ADP [cytosol] + Phosphate [cytosol] + Zinc [extracellular space]
   Genes: Soil736|Soil736.peg.1396

160. MNXR105278_e
   Zinc [cytosol] + H+ [extracellular space] => H+ [cytosol] + Zinc [extracellular space]
   Genes: Soil736|Soil736.peg.5023

161. MNXR96136_c
   ADP [cytosol] + Phosphate [cytosol] + 4 H+ [extracellular space] <=> 3 H+ [cytosol] + H2O [cytosol] + ATP [cytosol]
   Genes: Soil736|Soil736.peg.2786

162. MNXR138863_c
   H+ [extracellular space] + Thiamin [extracellular space] <=> H+ [cytosol] + Thiamin [cytosol]
   Genes: Soil736|Soil736.peg.1058

163. MNXR134963_c
   H2O [cytosol] + ATP [cytosol] + ARSENOBETAINE [extracellular space] => H+ [cytosol] + ARSENOBETAINE [cytosol] + ADP [cytosol] + Phosphate [cytosol]
   Genes: Soil736|Soil736.peg.3392 or Soil736|Soil736.peg.4301

164. MNXR138862_c
   H2O [cytosol] + ATP [cytosol] + Thiamin [extracellular space] => H+ [cytosol] + Thiamin [cytosol] + ADP [cytosol] + Phosphate [cytosol]
   Genes: Soil736|Soil736.peg.2006 or Soil736|Soil736.peg.1968 or Soil736|Soil736.peg.2114 or Soil736|Soil736.peg.5153 or Soil736|Soil736.peg.5415 or Soil736|Soil736.peg.1484 or Soil736|Soil736.peg.3818 or Soil736|Soil736.peg.3647 or Soil736|Soil736.peg.3153 or Soil736|Soil736.peg.2134 or Soil736|Soil736.peg.369 or Soil736|Soil736.peg.3317 or Soil736|Soil736.peg.5159 or Soil736|Soil736.peg.827 or Soil736|Soil736.peg.3776 or Soil736|Soil736.peg.359 or Soil736|Soil736.peg.3154 or Soil736|Soil736.peg.4943 or Soil736|Soil736.peg.453 or Soil736|Soil736.peg.4771 or Soil736|Soil736.peg.1416 or Soil736|Soil736.peg.725 or Soil736|Soil736.peg.423 or Soil736|Soil736.peg.2882 or Soil736|Soil736.peg.3450 or Soil736|Soil736.peg.3621 or Soil736|Soil736.peg.754

165. export_MNXM10881
   Carbon monoxide [cytosol] => Carbon monoxide [extracellular space]

166. export_MNXM11
   Diphosphate [cytosol] => PPi [extracellular space]

167. export_MNXM1214
   3-mercaptopyruvate [cytosol] => MNXM1214 [extracellular space]

168. export_MNXM132
   Dimethylallyl diphosphate [cytosol] => MNXM132 [extracellular space]

169. export_MNXM13
   CO2 [cytosol] => CO2 [extracellular space]

170. export_MNXM146119
   Ammonium hydroxide [cytosol] => MNXM146119 [extracellular space]

171. export_MNXM1617
   1-Pyrroline-5-carboxylate [cytosol] => MNXM1617 [extracellular space]

172. export_MNXM162288
   3-Aminoacrylate [cytosol] => MNXM162288 [extracellular space]

173. export_MNXM1984
   Iminoglycine [cytosol] => MNXM1984 [extracellular space]

174. export_MNXM1
   H+ [cytosol] => H+ [extracellular space]

175. export_MNXM2356
   citraconate [cytosol] => MNXM2356 [extracellular space]

176. export_MNXM249
   Protoheme [cytosol] => Protoheme [extracellular space]

177. export_MNXM255
   methylamine [cytosol] => MNXM255 [extracellular space]

178. export_MNXM280
   Acetyl phosphate [cytosol] => MNXM280 [extracellular space]

179. export_MNXM301
   (S)-1-pyrroline-5-carboxylate [cytosol] => MNXM301 [extracellular space]

180. export_MNXM303
   Ethanol [cytosol] => MNXM303 [extracellular space]

181. export_MNXM310
   Methylglyoxal [cytosol] => MNXM310 [extracellular space]

182. export_MNXM311
   Pyridoxal [cytosol] => MNXM311 [extracellular space]

183. export_MNXM322
   thiamine [cytosol] => MNXM322 [extracellular space]

184. export_MNXM3329
   oxamate [cytosol] => MNXM3329 [extracellular space]

185. export_MNXM34
   Farnesyl diphosphate [cytosol] => MNXM34 [extracellular space]

186. export_MNXM356
   Propionate [cytosol] => MNXM356 [extracellular space]

187. export_MNXM3654
   Mn+3 [cytosol] => MNXM3654 [extracellular space]

188. export_MNXM39
   Formate [cytosol] => MNXM39 [extracellular space]

189. export_MNXM477
   malonate [cytosol] => MNXM477 [extracellular space]

190. export_MNXM493
   3 Aminopropanal [cytosol] => MNXM493 [extracellular space]

191. export_MNXM5010
   5-aminopentanal [cytosol] => MNXM5010 [extracellular space]

192. export_MNXM652
   Methanethiol CH4S [cytosol] => MNXM652 [extracellular space]

193. export_MNXM714
   methane [cytosol] => MNXM714 [extracellular space]

194. export_MNXM770
   2 5 Dioxopentanoate [cytosol] => MNXM770 [extracellular space]

195. export_MNXM789
   2-deoxy-alpha-D-ribose 1-phosphate [cytosol] => MNXM789 [extracellular space]

196. export_MNXM872
   3-hydroxypropanoate [cytosol] => MNXM872 [extracellular space]

197. export_MNXM9
   Phosphate [cytosol] => Phosphate [extracellular space]

198. MNXR94916_e
   H+ [extracellular space] + 3-Methylbutanoic acid [extracellular space] => H+ [cytosol] + 3-Methylbutanoic acid [cytosol]
   Genes: Soil736|Soil736.peg.1060

199. export_MNXM7454
   3-Methylbutanoic acid [cytosol] => 3-Methylbutanoic acid [extracellular space]

200. MNXR94917_e
   Sodium [extracellular space] + 3-Methylbutanoic acid [extracellular space] => Sodium [cytosol] + 3-Methylbutanoic acid [cytosol]
   Genes: Soil736|Soil736.peg.517

201. MNXR99202_e
   Coenzyme A [cytosol] + ATP [cytosol] + H+ [extracellular space] + 3-Methylbutanoic acid [extracellular space] => H+ [cytosol] + Diphosphate [cytosol] + AMP [cytosol] + Isovaleryl-CoA [cytosol]
   Genes: Soil736|Soil736.peg.158 or Soil736|Soil736.peg.2289 or Soil736|Soil736.peg.3633 or Soil736|Soil736.peg.4356 or Soil736|Soil736.peg.4752

202. MNXR94994_e
   H+ [extracellular space] + 4-Aminobutanoate [extracellular space] => H+ [cytosol] + 4-Aminobutanoate [cytosol]
   Genes: Soil736|Soil736.peg.1660

203. MNXR100276_e
   4-Aminobutanoate [cytosol] + L-Glutamate [extracellular space] <=> L-Glutamate [cytosol] + 4-Aminobutanoate [extracellular space]
   Genes: Soil736|Soil736.peg.4582

204. MNXR100300_e
   H+ [extracellular space] + L-Glutamate [extracellular space] <=> H+ [cytosol] + L-Glutamate [cytosol]
   Genes: Soil736|Soil736.peg.1925

205. export_MNXM89557
   L-Glutamate [cytosol] => L-Glutamate [extracellular space]

206. MNXR100299_e
   H2O [cytosol] + ATP [cytosol] + L-Glutamate [extracellular space] => H+ [cytosol] + ADP [cytosol] + L-Glutamate [cytosol] + Phosphate [cytosol]

207. MNXR100285_e
   Sodium [extracellular space] + L-Glutamate [extracellular space] => Sodium [cytosol] + L-Glutamate [cytosol]
   Genes: Soil736|Soil736.peg.3619

208. MNXR95212_e
   Acetaldehyde [extracellular space] <=> Acetaldehyde [cytosol]
   Genes: Soil736|Soil736.peg.3469 or Soil736|Soil736.peg.985 or (Soil736|Soil736.peg.77 and Soil736|Soil736.peg.985)

209. export_MNXM75
   Acetaldehyde [cytosol] => Acetaldehyde [extracellular space]

210. MNXR95429_e
   H+ [extracellular space] + Acetate [extracellular space] <=> H+ [cytosol] + Acetate [cytosol]
   Genes: Soil736|Soil736.peg.1060 or Soil736|Soil736.peg.1065

211. MNXR95430_e
   Acetate [extracellular space] + Sodium [extracellular space] <=> Acetate [cytosol] + Sodium [cytosol]
   Genes: Soil736|Soil736.peg.528

212. export_MNXM26
   Acetate [cytosol] => Acetate [extracellular space]

213. MNXR95424_e
   H2O [cytosol] + ATP [cytosol] + R Acetoin C4H8O2 [extracellular space] => H+ [cytosol] + R Acetoin C4H8O2 [cytosol] + ADP [cytosol] + Phosphate [cytosol]
   Genes: Soil736|Soil736.peg.4714

214. MNXR95425_e
   H2O [cytosol] + ATP [cytosol] + R Acetoin C4H8O2 [cytosol] => H+ [cytosol] + ADP [cytosol] + Phosphate [cytosol] + R Acetoin C4H8O2 [extracellular space]
   Genes: Soil736|Soil736.peg.1941

215. MNXR95703_e
   H2O [cytosol] + ATP [cytosol] + L-Alanine [extracellular space] => H+ [cytosol] + L-Alanine [cytosol] + ADP [cytosol] + Phosphate [cytosol]
   Genes: Soil736|Soil736.peg.4043 or (Soil736|Soil736.peg.1736 and Soil736|Soil736.peg.363) or (Soil736|Soil736.peg.1736 and Soil736|Soil736.peg.4043) or (Soil736|Soil736.peg.2722 and Soil736|Soil736.peg.363) or (Soil736|Soil736.peg.363 and Soil736|Soil736.peg.4043) or (Soil736|Soil736.peg.1736 and Soil736|Soil736.peg.363 and Soil736|Soil736.peg.4043) or (Soil736|Soil736.peg.1736 and Soil736|Soil736.peg.363 and Soil736|Soil736.peg.4043 and Soil736|Soil736.peg.4581) or (Soil736|Soil736.peg.1736 and Soil736|Soil736.peg.4040 and Soil736|Soil736.peg.4041 and Soil736|Soil736.peg.4340) or (Soil736|Soil736.peg.1736 and Soil736|Soil736.peg.1737 and Soil736|Soil736.peg.4040 and Soil736|Soil736.peg.4041 and Soil736|Soil736.peg.4340)

216. export_MNXM32
   L-Alanine [cytosol] => L-Alanine [extracellular space]

217. MNXR95704_e
   H+ [extracellular space] + L-Alanine [extracellular space] => H+ [cytosol] + L-Alanine [cytosol]
   Genes: Soil736|Soil736.peg.2711 or Soil736|Soil736.peg.452

218. MNXR126447_e
   H2O [cytosol] + ATP [cytosol] + L-Arabinose [extracellular space] => H+ [cytosol] + L-Arabinose [cytosol] + ADP [cytosol] + Phosphate [cytosol]
   Genes: Soil736|Soil736.peg.372

219. MNXR126356_e
   H+ [extracellular space] + L-Arabinose [extracellular space] <=> H+ [cytosol] + L-Arabinose [cytosol]
   Genes: Soil736|Soil736.peg.4135 or Soil736|Soil736.peg.4166

220. MNXR126355_e
   L-Arabinose [cytosol] + H+ [extracellular space] => H+ [cytosol] + L-Arabinose [extracellular space]
   Genes: (Soil736|Soil736.peg.3155 and Soil736|Soil736.peg.391 and Soil736|Soil736.peg.432) or (Soil736|Soil736.peg.3712 and Soil736|Soil736.peg.3713 and Soil736|Soil736.peg.391)

221. MNXR95952_e
   H2O [cytosol] + ATP [cytosol] + L-Arginine [extracellular space] => H+ [cytosol] + ADP [cytosol] + L-Arginine [cytosol] + Phosphate [cytosol]
   Genes: Soil736|Soil736.peg.595

222. MNXR95954_e
   L-Arginine [cytosol] + H+ [extracellular space] => H+ [cytosol] + L-Arginine [extracellular space]
   Genes: Soil736|Soil736.peg.4723

223. MNXR95953_e
   H+ [extracellular space] + L-Arginine [extracellular space] => H+ [cytosol] + L-Arginine [cytosol]
   Genes: Soil736|Soil736.peg.2346

224. MNXR95951_e
   L-Arginine [extracellular space] <=> L-Arginine [cytosol]
   Genes: Soil736|Soil736.peg.1229

225. MNXR96066_e
   H+ [extracellular space] + L-Asparagine [extracellular space] <=> H+ [cytosol] + L-Asparagine [cytosol]

226. export_MNXM147
   L-Asparagine [cytosol] => L-Asparagine [extracellular space]

227. MNXR96227_e
   H2O [cytosol] + ATP [cytosol] + Bicarbonate [extracellular space] => H+ [cytosol] + Bicarbonate [cytosol] + ADP [cytosol] + Phosphate [cytosol]
   Genes: Soil736|Soil736.peg.3021 or Soil736|Soil736.peg.5383 or Soil736|Soil736.peg.5475

228. export_MNXM60
   Bicarbonate [cytosol] => Bicarbonate [extracellular space]

229. MNXR96434_e
   H2O [cytosol] + ATP [cytosol] + Calcium [extracellular space] => H+ [cytosol] + Calcium [cytosol] + ADP [cytosol] + Phosphate [cytosol]
   Genes: Soil736|Soil736.peg.3827

230. MNXR96435_e
   Calcium [cytosol] + H2O [cytosol] + ATP [cytosol] => H+ [cytosol] + ADP [cytosol] + Phosphate [cytosol] + Calcium [extracellular space]
   Genes: Soil736|Soil736.peg.5005

231. MNXR96437_e
   Calcium [cytosol] + H+ [extracellular space] <=> H+ [cytosol] + Calcium [extracellular space]
   Genes: Soil736|Soil736.peg.559

232. MNXR96908_e
   Gamma-butyrobetaine [cytosol] + L-Carnitine [extracellular space] => L-Carnitine [cytosol] + Gamma-butyrobetaine [extracellular space]
   Genes: Soil736|Soil736.peg.3003

233. MNXR100052_e
   H2O [cytosol] + ATP [cytosol] + Gamma-butyrobetaine [extracellular space] => H+ [cytosol] + Gamma-butyrobetaine [cytosol] + ADP [cytosol] + Phosphate [cytosol]
   Genes: Soil736|Soil736.peg.3021 or Soil736|Soil736.peg.5102

234. MNXR96912_e
   H2O [cytosol] + ATP [cytosol] + Chromate [extracellular space] => H+ [cytosol] + Chromate [cytosol] + ADP [cytosol] + Phosphate [cytosol]
   Genes: Soil736|Soil736.peg.220

235. MNXR96913_e
   Chromate [cytosol] + H+ [extracellular space] => H+ [cytosol] + Chromate [extracellular space]
   Genes: Soil736|Soil736.peg.2739 or Soil736|Soil736.peg.4383

236. MNXR96952_e
   H2O [cytosol] + ATP [cytosol] + Cu2+ [extracellular space] => H+ [cytosol] + Cu2+ [cytosol] + ADP [cytosol] + Phosphate [cytosol]
   Genes: Soil736|Soil736.peg.2115 or Soil736|Soil736.peg.249 or Soil736|Soil736.peg.3435 or Soil736|Soil736.peg.3809

237. MNXR96950_e
   H2O [cytosol] + ATP [cytosol] + Cu2+ [cytosol] => H+ [cytosol] + ADP [cytosol] + Phosphate [cytosol] + Cu2+ [extracellular space]
   Genes: Soil736|Soil736.peg.2773 and Soil736|Soil736.peg.2774 and Soil736|Soil736.peg.2775

238. MNXR97135_e
   H+ [extracellular space] + D-Alanine [extracellular space] => H+ [cytosol] + D-Alanine [cytosol]
   Genes: Soil736|Soil736.peg.1854

239. export_MNXM156
   D-Alanine [cytosol] => D-Alanine [extracellular space]

240. MNXR95934_e
   H2O [cytosol] + ATP [cytosol] + D Arabinose C5H10O5 [extracellular space] => H+ [cytosol] + D Arabinose C5H10O5 [cytosol] + ADP [cytosol] + Phosphate [cytosol]
   Genes: Soil736|Soil736.peg.4009 or Soil736|Soil736.peg.4135

241. MNXR97149_e
   D Arabinose C5H10O5 [cytosol] + H+ [extracellular space] => H+ [cytosol] + D Arabinose C5H10O5 [extracellular space]

242. MNXR97367_e
   Dihydroxyacetone [extracellular space] <=> Dihydroxyacetone [cytosol]
   Genes: Soil736|Soil736.peg.510

243. export_MNXM460
   Dihydroxyacetone [cytosol] => Dihydroxyacetone [extracellular space]

244. MNXR138359_e
   Phosphoenolpyruvate [cytosol] + D-Fructose [extracellular space] => D-Fructose 1-phosphate [cytosol] + Pyruvate [cytosol]
   Genes: Soil736|Soil736.peg.1459

245. MNXR138360_e
   Phosphoenolpyruvate [cytosol] + D-Fructose [extracellular space] => Pyruvate [cytosol] + D-Fructose 6-phosphate [cytosol]
   Genes: Soil736|Soil736.peg.138

246. MNXR138362_e
   H+ [extracellular space] + D-Fructose [extracellular space] => H+ [cytosol] + D-Fructose [cytosol]
   Genes: Soil736|Soil736.peg.3046 or Soil736|Soil736.peg.3066 or Soil736|Soil736.peg.5525 or Soil736|Soil736.peg.838

247. export_MNXM1380
   D-Fructose [cytosol] => D-Fructose [extracellular space]

248. MNXR99711_e
   2 H+ [extracellular space] + Fumarate [extracellular space] => 2 H+ [cytosol] + Fumarate [cytosol]
   Genes: Soil736|Soil736.peg.1767 or Soil736|Soil736.peg.942

249. export_MNXM93
   Fumarate [cytosol] => Fumarate [extracellular space]

250. MNXR100023_e
   H2O [cytosol] + ATP [cytosol] + D-Galactose [extracellular space] => H+ [cytosol] + D-Galactose [cytosol] + ADP [cytosol] + Phosphate [cytosol]

251. export_MNXM390
   D-Galactose [cytosol] => D-Galactose [extracellular space]

252. MNXR100026_e
   H+ [extracellular space] + D-Galactose [extracellular space] => H+ [cytosol] + D-Galactose [cytosol]
   Genes: Soil736|Soil736.peg.1459

253. MNXR100367_e
   H2O [cytosol] + ATP [cytosol] + Glycine [extracellular space] => H+ [cytosol] + Glycine [cytosol] + ADP [cytosol] + Phosphate [cytosol]
   Genes: Soil736|Soil736.peg.3670 or Soil736|Soil736.peg.5102

254. export_MNXM29
   Glycine [cytosol] => Glycine [extracellular space]

255. MNXR100368_e
   H+ [extracellular space] + Glycine [extracellular space] => H+ [cytosol] + Glycine [cytosol]
   Genes: Soil736|Soil736.peg.73

256. MNXR100320_e
   H2O [cytosol] + ATP [cytosol] + Glycerol 3-phosphate [extracellular space] => H+ [cytosol] + Glycerol 3-phosphate [cytosol] + ADP [cytosol] + Phosphate [cytosol]
   Genes: Soil736|Soil736.peg.1645 or Soil736|Soil736.peg.3199 or Soil736|Soil736.peg.413

257. export_MNXM66
   Glycerol 3-phosphate [cytosol] => Glycerol 3-phosphate [extracellular space]

258. MNXR100335_e
   Glycolate [extracellular space] + Sodium [extracellular space] => Glycolate [cytosol] + Sodium [cytosol]
   Genes: Soil736|Soil736.peg.1124

259. export_MNXM222
   Glycolate [cytosol] => Glycolate [extracellular space]

260. MNXR100447_e
   H2O [cytosol] + ATP [cytosol] + Reduced glutathione [cytosol] => H+ [cytosol] + ADP [cytosol] + Phosphate [cytosol] + Reduced glutathione [extracellular space]
   Genes: (Soil736|Soil736.peg.2726 and Soil736|Soil736.peg.362) or (Soil736|Soil736.peg.2726 and Soil736|Soil736.peg.2729 and Soil736|Soil736.peg.362) or (Soil736|Soil736.peg.1737 and Soil736|Soil736.peg.2726 and Soil736|Soil736.peg.362 and Soil736|Soil736.peg.4340) or (Soil736|Soil736.peg.2726 and Soil736|Soil736.peg.2729 and Soil736|Soil736.peg.361 and Soil736|Soil736.peg.362)

261. MNXR100448_e
   H2O [cytosol] + ATP [cytosol] + Reduced glutathione [extracellular space] => H+ [cytosol] + Reduced glutathione [cytosol] + ADP [cytosol] + Phosphate [cytosol]

262. MNXR100449_e
   Reduced glutathione [extracellular space] => Reduced glutathione [cytosol]
   Genes: Soil736|Soil736.peg.1961

263. MNXR100494_e
   Hydrogen sulfide [extracellular space] <=> Hydrogen sulfide [cytosol]
   Genes: none (spontaneous)

264. export_MNXM89582
   Hydrogen sulfide [cytosol] => Hydrogen sulfide [extracellular space]

265. MNXR100495_e
   H2 [extracellular space] <=> H2 [cytosol]
   Genes: Soil736|Soil736.peg.1241 or Soil736|Soil736.peg.3586

266. MNXR100753_c
   2 H+ [cytosol] + H2 [cytosol] + Ubiquinone-8 [cytosol] => Ubiquinol-8 [cytosol] + 2 H+ [extracellular space]
   Genes: Soil736|Soil736.peg.5338 or (Soil736|Soil736.peg.1589 and Soil736|Soil736.peg.3790) or Soil736|Soil736.peg.5340

267. export_MNXM195
   H2 [cytosol] => H2 [extracellular space]

268. MNXR101024_e
   H2O [cytosol] + ATP [cytosol] + Lactose [extracellular space] => H+ [cytosol] + Lactose [cytosol] + ADP [cytosol] + Phosphate [cytosol]
   Genes: Soil736|Soil736.peg.4135 or Soil736|Soil736.peg.4166

269. MNXR101026_e
   Lactose [cytosol] + H+ [extracellular space] => H+ [cytosol] + Lactose [extracellular space]
   Genes: Soil736|Soil736.peg.2893 and Soil736|Soil736.peg.396

270. MNXR101265_e
   H2O [cytosol] + ATP [cytosol] + L-Lysine [extracellular space] => H+ [cytosol] + ADP [cytosol] + L-Lysine [cytosol] + Phosphate [cytosol]
   Genes: Soil736|Soil736.peg.231 or Soil736|Soil736.peg.2346

271. MNXR101267_e
   L-Lysine [cytosol] + H+ [extracellular space] => H+ [cytosol] + L-Lysine [extracellular space]
   Genes: Soil736|Soil736.peg.4723

272. MNXR101269_e
   L-Lysine [extracellular space] <=> L-Lysine [cytosol]
   Genes: Soil736|Soil736.peg.142

273. MNXR101362_e
   H2O [cytosol] + ATP [cytosol] + Maltose [extracellular space] => H+ [cytosol] + Maltose [cytosol] + ADP [cytosol] + Phosphate [cytosol]
   Genes: Soil736|Soil736.peg.1278 and Soil736|Soil736.peg.1279

274. export_MNXM165
   Maltose [cytosol] => Maltose [extracellular space]

275. MNXR101363_e
   Phosphoenolpyruvate [cytosol] + Maltose [extracellular space] => Pyruvate [cytosol] + Maltose 6'-phosphate [cytosol]
   Genes: Soil736|Soil736.peg.1377

276. MNXR101352_e
   H2O [cytosol] + ATP [cytosol] + Maltoheptaose [extracellular space] => H+ [cytosol] + Maltoheptaose [cytosol] + ADP [cytosol] + Phosphate [cytosol]
   Genes: Soil736|Soil736.peg.1377 or Soil736|Soil736.peg.3287

277. export_MNXM61025
   Maltoheptaose [cytosol] => Maltoheptaose [extracellular space]

278. MNXR138566_e
   H2O [cytosol] + ATP [cytosol] + Maltohexaose [extracellular space] => H+ [cytosol] + ADP [cytosol] + Phosphate [cytosol] + Maltohexaose [cytosol]
   Genes: Soil736|Soil736.peg.1459

279. export_MNXM61028
   Maltohexaose [cytosol] => Maltohexaose [extracellular space]

280. MNXR138570_e
   H2O [cytosol] + ATP [cytosol] + Maltotriose [extracellular space] => H+ [cytosol] + ADP [cytosol] + Phosphate [cytosol] + Maltotriose [cytosol]
   Genes: Soil736|Soil736.peg.1377

281. export_MNXM61038
   Maltotriose [cytosol] => Maltotriose [extracellular space]

282. MNXR101360_e
   H2O [cytosol] + ATP [cytosol] + Maltotetraose [extracellular space] => H+ [cytosol] + Maltotetraose [cytosol] + ADP [cytosol] + Phosphate [cytosol]
   Genes: Soil736|Soil736.peg.857

283. export_MNXM5663
   Maltotetraose [cytosol] => Maltotetraose [extracellular space]

284. MNXR138586_e
   H2O [cytosol] + ATP [cytosol] + Melibiose [extracellular space] => H+ [cytosol] + ADP [cytosol] + Melibiose [cytosol] + Phosphate [cytosol]
   Genes: Soil736|Soil736.peg.4135 or Soil736|Soil736.peg.4166

285. MNXR138588_e
   Melibiose [cytosol] + H+ [extracellular space] => H+ [cytosol] + Melibiose [extracellular space]
   Genes: Soil736|Soil736.peg.1134

286. MNXR101505_e
   H2O [cytosol] + ATP [cytosol] + Magnesium [extracellular space] => H+ [cytosol] + Magnesium [cytosol] + ADP [cytosol] + Phosphate [cytosol]
   Genes: Soil736|Soil736.peg.2546 (can also be spontaneous)

287. MNXR101507_e
   Magnesium [cytosol] <=> Magnesium [extracellular space]
   Genes: Soil736|Soil736.peg.1002 or Soil736|Soil736.peg.1814 or Soil736|Soil736.peg.4118

288. MNXR101669_e
   Mn2+ [cytosol] + H+ [extracellular space] => H+ [cytosol] + Mn2+ [extracellular space]
   Genes: Soil736|Soil736.peg.4394

289. MNXR101680_e
   H2O [cytosol] + ATP [cytosol] + Mn2+ [extracellular space] => H+ [cytosol] + Mn2+ [cytosol] + ADP [cytosol] + Phosphate [cytosol]
   Genes: Soil736|Soil736.peg.143 and Soil736|Soil736.peg.1459

290. MNXR101681_e
   H+ [extracellular space] + Mn2+ [extracellular space] => H+ [cytosol] + Mn2+ [cytosol]
   Genes: Soil736|Soil736.peg.1920

291. MNXR103092_e
   H+ [extracellular space] + Propionate (n-C3:0) [extracellular space] => H+ [cytosol] + Propionate (n-C3:0) [cytosol]
   Genes: Soil736|Soil736.peg.1060

292. export_MNXM162260
   Propionate (n-C3:0) [cytosol] => Propionate (n-C3:0) [extracellular space]

293. MNXR103093_e
   Propionate (n-C3:0) [extracellular space] + Sodium [extracellular space] => Propionate (n-C3:0) [cytosol] + Sodium [cytosol]
   Genes: Soil736|Soil736.peg.1694

294. MNXR103210_e
   H2O [cytosol] + ATP [cytosol] + L-Proline [extracellular space] => H+ [cytosol] + L-Proline [cytosol] + ADP [cytosol] + Phosphate [cytosol]
   Genes: (Soil736|Soil736.peg.1736 and Soil736|Soil736.peg.4040 and Soil736|Soil736.peg.4041 and Soil736|Soil736.peg.4340) or (Soil736|Soil736.peg.1736 and Soil736|Soil736.peg.1737 and Soil736|Soil736.peg.4040 and Soil736|Soil736.peg.4041 and Soil736|Soil736.peg.4340)

295. MNXR103211_e
   H+ [extracellular space] + L-Proline [extracellular space] <=> H+ [cytosol] + L-Proline [cytosol]
   Genes: Soil736|Soil736.peg.943

296. MNXR103213_c
   L-Proline [cytosol] <=> L-Proline [extracellular space]
   Genes: Soil736|Soil736.peg.2786

297. MNXR103338_e
   H2O [cytosol] + ATP [cytosol] + Putrescine [extracellular space] => H+ [cytosol] + Putrescine [cytosol] + ADP [cytosol] + Phosphate [cytosol]
   Genes: Soil736|Soil736.peg.2544

298. export_MNXM118
   Putrescine [cytosol] => Putrescine [extracellular space]

299. MNXR103340_e
   H+ [extracellular space] + Putrescine [extracellular space] => H+ [cytosol] + Putrescine [cytosol]
   Genes: Soil736|Soil736.peg.2456

300. MNXR104034_e
   H2O [cytosol] + ATP [cytosol] + D-Ribose [extracellular space] => H+ [cytosol] + D-Ribose [cytosol] + ADP [cytosol] + Phosphate [cytosol]
   Genes: Soil736|Soil736.peg.2105 and Soil736|Soil736.peg.2106 and Soil736|Soil736.peg.5156

301. MNXR104035_e
   H2O [cytosol] + D-Ribose [cytosol] + ATP [cytosol] => H+ [cytosol] + ADP [cytosol] + Phosphate [cytosol] + D-Ribose [extracellular space]
   Genes: Soil736|Soil736.peg.4999

302. export_MNXM242
   D-Ribose [cytosol] => D-Ribose [extracellular space]

303. MNXR104458_e
   H2O [cytosol] + ATP [cytosol] + Sulfite [extracellular space] => H+ [cytosol] + Sulfite [cytosol] + ADP [cytosol] + Phosphate [cytosol]
   Genes: Soil736|Soil736.peg.403 or Soil736|Soil736.peg.4828

304. export_MNXM105630
   Sulfite [cytosol] => Sulfite [extracellular space]

305. MNXR104494_e
   H2O [cytosol] + ATP [cytosol] + Spermidine [extracellular space] => H+ [cytosol] + Spermidine [cytosol] + ADP [cytosol] + Phosphate [cytosol]
   Genes: Soil736|Soil736.peg.5313

306. MNXR104497_e
   Spermidine [cytosol] + H+ [extracellular space] => H+ [cytosol] + Spermidine [extracellular space]

307. MNXR138845_e
   Sulfur [extracellular space] <=> Sulfur [cytosol]
   Genes: Soil736|Soil736.peg.1479 or Soil736|Soil736.peg.2184

308. export_MNXM89
   Sulfur [cytosol] => Sulfur [extracellular space]

309. MNXR104618_e
   H2O [cytosol] + ATP [cytosol] + Succinate [extracellular space] => H+ [cytosol] + Succinate [cytosol] + ADP [cytosol] + Phosphate [cytosol]
   Genes: Soil736|Soil736.peg.2277

310. export_MNXM25
   Succinate [cytosol] => Succinate [extracellular space]

311. MNXR104620_e
   2 H+ [extracellular space] + Succinate [extracellular space] => 2 H+ [cytosol] + Succinate [cytosol]

312. MNXR138842_e
   Phosphoenolpyruvate [cytosol] + Sucrose [extracellular space] => Pyruvate [cytosol] + Sucrose 6-phosphate [cytosol]
   Genes: Soil736|Soil736.peg.204 or Soil736|Soil736.peg.3718 or Soil736|Soil736.peg.4583

313. MNXR104639_e
   H2O [cytosol] + ATP [cytosol] + Sucrose [extracellular space] => H+ [cytosol] + Sucrose [cytosol] + ADP [cytosol] + Phosphate [cytosol]
   Genes: Soil736|Soil736.peg.3001 or Soil736|Soil736.peg.3003 or Soil736|Soil736.peg.3287 or Soil736|Soil736.peg.5066 or Soil736|Soil736.peg.844 or (Soil736|Soil736.peg.3001 and Soil736|Soil736.peg.3003)

314. export_MNXM167
   Sucrose [cytosol] => Sucrose [extracellular space]

315. MNXR104849_e
   H2O [cytosol] + ATP [cytosol] + L-Threonine [extracellular space] => H+ [cytosol] + L-Threonine [cytosol] + ADP [cytosol] + Phosphate [cytosol]
   Genes: Soil736|Soil736.peg.3582

316. MNXR104851_e
   L-Threonine [cytosol] + H+ [extracellular space] => H+ [cytosol] + L-Threonine [extracellular space]
   Genes: Soil736|Soil736.peg.4073

317. MNXR104850_e
   H+ [extracellular space] + L-Threonine [extracellular space] <=> H+ [cytosol] + L-Threonine [cytosol]
   Genes: Soil736|Soil736.peg.1678 or Soil736|Soil736.peg.3029 or Soil736|Soil736.peg.3213

318. MNXR138881_e
   H2O [cytosol] + ATP [cytosol] + Trehalose [extracellular space] => H+ [cytosol] + ADP [cytosol] + Phosphate [cytosol] + Trehalose [cytosol]
   Genes: Soil736|Soil736.peg.1459

319. export_MNXM87661
   Trehalose [cytosol] => Trehalose [extracellular space]

320. MNXR138882_e
   Phosphoenolpyruvate [cytosol] + Trehalose [extracellular space] => Pyruvate [cytosol] + Alpha,alpha'-Trehalose 6-phosphate [cytosol]
   Genes: Soil736|Soil736.peg.3530 and Soil736|Soil736.peg.3531

321. MNXR105155_e
   H2O [cytosol] + ATP [cytosol] + Urea [extracellular space] => H+ [cytosol] + Urea [cytosol] + ADP [cytosol] + Phosphate [cytosol]
   Genes: Soil736|Soil736.peg.2426 or Soil736|Soil736.peg.2527

322. MNXR105156_e
   Urea [extracellular space] <=> Urea [cytosol]
   Genes: Soil736|Soil736.peg.2279 and Soil736|Soil736.peg.3016 and Soil736|Soil736.peg.474

323. export_MNXM117
   Urea [cytosol] => Urea [extracellular space]

324. MNXR138930_e
   H+ [extracellular space] + L-Xylulose [extracellular space] => H+ [cytosol] + L-Xylulose [cytosol]
   Genes: Soil736|Soil736.peg.3825

325. export_MNXM1282
   L-Xylulose [cytosol] => L-Xylulose [extracellular space]

326. MNXR97475_c
   H2O [cytosol] + ATP [cytosol] + L alanylglycine [extracellular space] => H+ [cytosol] + L alanylglycine [cytosol] + ADP [cytosol] + Phosphate [cytosol]
   Genes: Soil736|Soil736.peg.48

327. export_MNXM15783
   L alanylglycine [cytosol] => L alanylglycine [extracellular space]

328. MNXR142139_c
   H2O [cytosol] + ATP [cytosol] + Amylotriose [extracellular space] => H+ [cytosol] + ADP [cytosol] + Phosphate [cytosol] + Amylotriose [cytosol]
   Genes: Soil736|Soil736.peg.4547

329. export_MNXM722790
   Amylotriose [cytosol] => Amylotriose [extracellular space]

Subsystem: Transport